Alanine, aspartate and glutamate metabolism in Staphylococcus pseudintermedius
Subsystem of 283734.2283 (emmamglass/PATHGENN), a genome-scale metabolic model of Staphylococcus pseudintermedius. It holds 19 reactions and 28 genes.
The model file names no subsystems; reactions are grouped by the subsystem or pathway that their identifiers have in BiGG, VMH, KEGG or MetaCyc, so a group may be only a fragment of its pathway.
Identifiers like ssd:SPSINT_1698 are KEGG genes, often of other species, which seem to stand in for this genome's matching genes.

- H2O + 2-Oxosuccinamate ⇌ NH3 + Oxaloacetate in the cytosol. 2-Oxosuccinamate amidohydrolase (EC 3.5.1.-, 3.5.1.3), encoded by ssd:SPSINT_1698 or cthm:CFE_0449.
- 2-Oxoglutarate + L-Aspartate ⇌ L-Glutamate + Oxaloacetate in the cytosol. 2-oxoglutarate-glutamate aminotransferase (EC 2.6.1.1), encoded by got:AXE85_04365.
- 2 H2O + NADP + 1-Pyrroline-5-carboxylate ⇌ NADPH + L-Glutamate + H+ in the cytosol. (S)-1-Pyrroline-5-Carboxylate:Nadp+ Oxidoreductase (EC 1.5.1.12), encoded by sdt:SPSE_1879 or gmr:GmarT_13160.
- 2 H2O + NAD + 1-Pyrroline-5-carboxylate ⇌ NADH + L-Glutamate + H+ in the cytosol. 1-Pyrroline-5-Carboxylate Dehydrogenase (EC 1.5.1.12), encoded by sdt:SPSE_1879 or gmr:GmarT_13160.
- NADP + 2 L-Glutamate ⇌ NADPH + 2-Oxoglutarate + L-Glutamine + H+ in the cytosol. GOGAT (EC 1.4.1.13), encoded by ssd:SPSINT_0134 or dori:FH5T_11755 or ssd:SPSINT_0135.
- 2-Oxoglutaramate + H2O ⇌ 2-Oxoglutarate + NH3 in the cytosol. 2-Oxoglutaramate amidohydrolase (EC 3.5.1.-, 3.5.1.111, 3.5.1.3), encoded by ssd:SPSINT_1698 or cthm:CFE_0449.
- H2O + NADP + L-Glutamate ⇌ NADPH + NH3 + 2-Oxoglutarate + H+ in the cytosol. Glutamate Dehydrogenase 2 (EC 1.4.1.3, 1.4.1.4), encoded by ssd:SPSINT_0134 or dori:FH5T_11755 or ssd:SPSINT_0135.
- H2O + NAD + L-Glutamate ⇌ NADH + NH3 + 2-Oxoglutarate + H+ in the cytosol. L-Glutamate:NAD+ oxidoreductase (deaminating) (EC 1.4.1.2, 1.4.1.3, 1.4.1.4), encoded by ssd:SPSINT_0645.
- H2O + L-Glutamine → NH3 + L-Glutamate in the cytosol. GLUN (EC 3.5.1.2, 3.5.1.38, 6.3.5.4), encoded by ssd:SPSINT_0905 or ssd:SPSINT_0906 or ctc:CTC_01706 or haxi:HAALTHF_04080n or spor:SporoP33_13985.
- ATP + NH3 + L-Glutamate → ADP + Phosphate + L-Glutamine + H+ in the cytosol. Glutamate-Ammonia Ligase (EC 6.3.1.2), encoded by ssd:SPSINT_1043.
- H2O + ATP + L-Aspartate + L-Glutamine → L-Asparagine + PPi + AMP + L-Glutamate + 2 H+ in the cytosol. AS (EC 6.3.5.4), encoded by ppm:PPSC2_01185.
- L-Glutamine + D-fructose-6-phosphate ⇌ L-Glutamate + D-Glucosamine phosphate in the cytosol. Glucosamine--Fructose-6-Phosphate Aminotransferase (Isomerizing) (EC 2.6.1.16), encoded by lfb:C1X05_09295 or sdt:SPSE_0667.
- H2O + L-Asparagine → NH3 + L-Aspartate in the cytosol. ASNN (EC 3.5.1.1, 3.5.1.38), encoded by lec:LGMK_02530 or ssd:SPSINT_1179.
- ATP + L-Aspartate + Citrulline → PPi + AMP + 2 H+ + L-Argininosuccinate in the cytosol. ARGSS (EC 6.3.4.5), encoded by ssd:SPSINT_0648.
- L-Argininosuccinate ⇌ L-Arginine + Fumarate in the cytosol. 2-(Nomega-L-arginino)succinate arginine-lyase (fumarate-forming) (EC 4.3.2.1), encoded by ssd:SPSINT_0647 or rga:RGR602_PB00322.
- H2O + NAD + L-Alanine ⇌ NADH + NH3 + Pyruvate + H+ in the cytosol. L-Alanine:NAD+ oxidoreductase (deaminating) (EC 1.4.1.1), encoded by ssd:SPSINT_2419 or sdt:SPSE_1092 or ave:Arcve_0937.
- L-Alanine + Glyoxalate ⇌ Pyruvate + Glycine in the cytosol. Alanine--Glyoxylate Aminotransferase (EC 2.6.1.44), encoded by zdf:AN401_02935.
- 4-Oxobutanoate + H2O + NADP ⇌ NADPH + Succinate + 2 H+ in the cytosol. Succinate-Semialdehyde Dehydrogenase (Nad(P)+) (EC 1.2.1.16, 1.2.1.79), encoded by sdt:SPSE_0263.
- H2O + NAD + 4-Oxobutanoate ⇌ NADH + Succinate + 2 H+ in the cytosol. Succinate-semialdehyde dehydrogenase (EC 1.2.1.16, 1.2.1.24), encoded by sdt:SPSE_0263.